1,4-dimethylbenzene degradation to 4-methylbenzoate in an organism or community that the file does not name
Subsystem of C_beijerinckii_791 (DriesClose/Validation-PaRMMoSaHN), a genome-scale metabolic model of an organism or community that the file does not name. It holds 9 reactions and 8 genes.

- H2O + NAD + p-Hydroxybenzaldehyde <=> 2 H+ + NADH + 4-Hydroxybenzoate in the cytosol. 4-hydroxybenzaldehyde:NAD+ oxidoreductase (EC 1.2.1.64), encoded by HFBJIN_04055 or HFBJIN_11770 or HFBJIN_13430 or HFBJIN_25270.
- H2O + NAD + Benzaldehyde <=> 2 H+ + NADH + Benzoate in the cytosol. Benzaldehyde:NAD+ oxidoreductase (EC 1.2.1.29), encoded by HFBJIN_04055 or HFBJIN_10130 or HFBJIN_11770 or HFBJIN_13430 or HFBJIN_25270.
- H+ + NADH + Cyclohexanone <=> NAD + Hexalin in the cytosol. cyclohexanol:NAD+ oxidoreductase (EC 1.1.1.245), encoded by HFBJIN_05825.
- NAD + 2-phenylethanol <=> H+ + NADH + alpha-Tolualdehyde in the cytosol. Phenylethylalcohol:NAD+ oxidoreductase (EC 1.1.1.1), encoded by HFBJIN_01535 or HFBJIN_08115.
- NAD + Tyrosol <=> H+ + NADH + 4-Hydroxyphenylacetaldehyde in the cytosol. 4-Hydroxyphenylethanol:NAD+ oxidoreductase (EC 1.1.1.1), encoded by HFBJIN_01535 or HFBJIN_08115.
- H2O + NADP + p-Tolualdehyde <=> 2 H+ + NADPH + Toluate in the cytosol. p-Methylbenzaldehyde:NADP+ oxidoreductase (EC 1.2.1.7), encoded by HFBJIN_04055 or HFBJIN_10130 or HFBJIN_11770 or HFBJIN_13430 or HFBJIN_25270.
- H2O + NADP + o-Tolualdehyde <=> 2 H+ + NADPH + o-Toluate in the cytosol. rxn03934 (EC 1.2.1.7), encoded by HFBJIN_04055 or HFBJIN_10130 or HFBJIN_11770 or HFBJIN_13430 or HFBJIN_25270.
- H2O + NADP + m-Tolualdehyde <=> 2 H+ + NADPH + m-toluate in the cytosol. rxn03935 (EC 1.2.1.7), encoded by HFBJIN_04055 or HFBJIN_10130 or HFBJIN_11770 or HFBJIN_13430 or HFBJIN_25270.
- H2O + NAD + 3-Hydroxybenzaldehyde <=> 2 H+ + NADH + 3-Hydroxybenzoate in the cytosol. 3-hydroxybenzaldehyde:NAD+ oxidoreductase (EC 1.2.1.64), encoded by HFBJIN_04055 or HFBJIN_11770 or HFBJIN_13430 or HFBJIN_25270.

Genes: HFBJIN_04055, HFBJIN_11770, HFBJIN_13430, HFBJIN_25270, HFBJIN_10130, HFBJIN_05825, HFBJIN_01535, HFBJIN_08115